61171.3 (emmamglass/ProbioticsAndWomensHealth): Streptomycin biosynthesis
Organism: Holdemania filiformis
4 reactions and 11 genes.
The model file names no subsystems; reactions are grouped by the subsystem or pathway that their identifiers have in BiGG, VMH, KEGG or MetaCyc, so a group may be only a fragment of its pathway.
The model names genes by KEGG entries, such as erl:AOC36_08470. These are probably homologs, not this organism's own genes.

reaction | equation | compartment | EC | gene rule | PMID
Dttp:Alpha-D-Glucose-1-Phosphate Thymidylyltransferase | Glucose-1-phosphate + TTP <-> dTDPglucose + PPi | cytosol | 2.7.7.24 | erl:AOC36_08470 or bgg:CFK41_02265 | -
Dtdp-Glucose 4,6-Dehydratase | dTDPglucose -> dTDP-4-oxo-6-deoxy-D-glucose + H2O | cytosol | 4.2.1.46 | aarg:Aargi30884_24490 or fne:FSDG_00159 | -
Hexokinase | D-Glucose + ATP <-> D-glucose-6-phosphate + ADP + H+ | cytosol | 2.7.1.1, 2.7.1.2 | mum:FCL38_14945 or atm:ANT_08960 or pnr:AT302_01195 or bum:AXG89_10380 or myl:C3E77_01360 or ciu:G4D55_08815 | -
myo-Inositol:NAD+ 2-oxidoreductase | L-Inositol + NAD <-> 2-Inosose + NADH + H+ | cytosol | 1.1.1.18 | bto:WQG_22450 | -

Genes: erl:AOC36_08470, bgg:CFK41_02265, aarg:Aargi30884_24490, fne:FSDG_00159, mum:FCL38_14945, atm:ANT_08960, pnr:AT302_01195, bum:AXG89_10380, myl:C3E77_01360, ciu:G4D55_08815, bto:WQG_22450